Path2Models BMID000000142472: Glycerophospholipid metabolism
Organism: Chlamydia trachomatis E/SotonE8
12 reactions and 21 genes.
The model assigns no subsystems; reactions are grouped by the KEGG pathway of their KEGG reaction, so a group may be only a fragment of its pathway. Arrows are two-way because the pipeline did not curate directions.

1. CDP-diacylglycerol:L-serine 3-phosphatidyltransferase (MNXR58187_i), EC 2.7.8.8
   H(+) + CMP + 3-sn-phosphatidyl-L-serine ⇌ a CDP-diacylglycerol + L-serine  (intracellular)
   Genes: SOTONE8_00886 or MetaCyc_GJU4_879_MONOMER

2. CTP:phosphatidate cytidyltransferase (MNXR5890_i), EC 2.7.7.41
   H(+) + diphosphate(3-) + a CDP-diacylglycerol ⇌ H(+) + a 1,2-diacylglycerol-3-phosphate + CTP(3-)  (intracellular)
   Genes: SOTONE8_00482 or MetaCyc_GJU4_478_MONOMER

3. acyl-CoA:1-acyl-sn-glycerol-3-phosphate 2-O-acyltransferase (MNXR7806_i), EC 2.3.1.51
   a 1,2-diacylglycerol-3-phosphate + CoA ⇌ 1-acyl-sn-glycerol 3-phosphate + acyl-CoA  (intracellular)
   Genes: SOTONE8_00484 or SOTONE8_00834 or MetaCyc_GJU4_480_MONOMER or MetaCyc_GJU4_824_MONOMER

4. acyl-CoA:sn-glycerol-3-phosphate 1-O-acyltransferase (MNXR6027_i), EC 2.3.1.15
   CoA + 1-acyl-sn-glycerol 3-phosphate ⇌ acyl-CoA + sn-glycerol 3-phosphate(2-)  (intracellular)
   Genes: SOTONE8_00865 or SOTONE8_00870 or MetaCyc_GJU4_858_MONOMER

5. sn-Glycerol-3-phosphate:NAD+ 2-oxidoreductase (MNXR2438_i), EC 1.1.1.261, 1.1.1.8, 1.1.1.94
   H(+) + NADH(2-) + glycerone phosphate ⇌ sn-glycerol 3-phosphate(2-) + NAD(+)  (intracellular)
   Genes: SOTONE8_00765

6. sn-Glycerol-3-phosphate:NADP+ 2-oxidoreductase (MNXR2439_i), EC 1.1.1.261, 1.1.1.94
   H(+) + NADPH + glycerone phosphate ⇌ NADP(+) + sn-glycerol 3-phosphate(2-)  (intracellular)
   Genes: SOTONE8_00765 or MetaCyc_GJU4_755_MONOMER

7. CDP-diacylglycerol:sn-glycerol-3-phosphate 3-phosphatidyltransferase (MNXR1099_i), EC 2.7.8.5
   H(+) + CMP + 3-(3-sn-phosphatidyl)-sn-glycerol 1-phosphate ⇌ a CDP-diacylglycerol + sn-glycerol 3-phosphate(2-)  (intracellular)
   Genes: SOTONE8_00531 or SOTONE8_00853 or MetaCyc_GJU4_526_MONOMER or MetaCyc_GJU4_847_MONOMER

8. Phosphatidylglycerophosphate phosphohydrolase (MNXR56093_i), EC 3.1.3.27
   H2O + 3-(3-sn-phosphatidyl)-sn-glycerol 1-phosphate ⇌ sn-glycerol 3-phosphate(2-) + phosphate  (intracellular)

9. Phosphatidylcholine phosphatidohydrolase (MNXR25497_i), EC 3.1.4.4
   H(+) + a 1,2-diacylglycerol-3-phosphate + choline ⇌ a 1,2-diacyl-sn-glycero-3-phosphocholine + H2O  (intracellular)
   Genes: MetaCyc_GJU4_298_MONOMER

10. L-1-phosphatidylethanolamine:L-serine phosphatidyltransferase (MNXR57369_i), EC 2.7.8.29
   ethanolamine + 3-sn-phosphatidyl-L-serine ⇌ sn-glycero-3-phosphoethanolamine zwitterion + L-serine  (intracellular)
   Genes: SOTONE8_00749

11. Phsophatidyl-L-serine carboxy-lyase (MNXR56304_i), EC 4.1.1.65
   H(+) + 3-sn-phosphatidyl-L-serine ⇌ CO(2) + sn-glycero-3-phosphoethanolamine zwitterion  (intracellular)
   Genes: SOTONE8_00749 or MetaCyc_GJU4_739_MONOMER

12. 2-Acyl-sn-glycero-3-phosphoethanolamine O-acyltransferase (MNXR59726_i), EC 2.3.1.40
   2-acyl-sn-glycero-3-phosphoethanolamine + acyl-[acyl-carrier protein] ⇌ sn-glycero-3-phosphoethanolamine zwitterion + holo-[acyl-carrier protein]  (intracellular)
   Genes: MetaCyc_GJU4_825_MONOMER

Genes: SOTONE8_00886, MetaCyc_GJU4_879_MONOMER, SOTONE8_00484, SOTONE8_00834, MetaCyc_GJU4_480_MONOMER, MetaCyc_GJU4_824_MONOMER, SOTONE8_00865, SOTONE8_00870, MetaCyc_GJU4_858_MONOMER, SOTONE8_00765, MetaCyc_GJU4_755_MONOMER, SOTONE8_00482, MetaCyc_GJU4_478_MONOMER, SOTONE8_00749, MetaCyc_GJU4_739_MONOMER, SOTONE8_00531, SOTONE8_00853, MetaCyc_GJU4_526_MONOMER, MetaCyc_GJU4_847_MONOMER, MetaCyc_GJU4_298_MONOMER, MetaCyc_GJU4_825_MONOMER